Tyrosine metabolism - Serratia plymuthica 4Rx13
KEGG pathway srl00350
Organism: Serratia plymuthica 4Rx13 (Prokaryotes > Bacteria > Enterobacteria > Serratia)
Derived from the reference map by orthology, which does not show that the pathway is active here.
Class: Metabolism > Amino acid metabolism

[Homoprotocatechuate degradation, homoprotocatechuate => 2-oxohept-3-enedioate (module M00533, partly present)]
Step 1: 3,4-Dihydroxyphenylacetate <=> 2-Hydroxy-5-carboxymethylmuconate semialdehyde. Reaction R03303. No gene is listed for this step.
Step 2: 2-Hydroxy-5-carboxymethylmuconate semialdehyde <=> 5-Carboxymethyl-2-hydroxymuconate. 2-Hydroxy-5-carboxymethylmuconate semialdehyde + NAD+ + H2O <=> 5-Carboxymethyl-2-hydroxymuconate + NADH + H+ (R04418, EC 1.2.1.60). Catalysed by 5-carboxymethyl-2-hydroxymuconic-semialdehyde dehydrogenase: hpcC (SOD_c04950).
Step 3: 5-Carboxymethyl-2-hydroxymuconate <=> 5-Carboxy-2-oxohept-3-enedioate (R04379, EC 5.3.3.10). Catalysed by 5-carboxymethyl-2-hydroxymuconate isomerase: hpcD (SOD_c04970).
Step 4: 5-Carboxy-2-oxohept-3-enedioate => 2-Hydroxyhepta-2,4-dienedioate. 5-Carboxy-2-oxohept-3-enedioate <=> 2-Hydroxyhepta-2,4-dienedioate + CO2 (R04380, EC 4.1.1.68). Catalysed by 5-oxopent-3-ene-1,2,5-tricarboxylate decarboxylase / 2-hydroxyhepta-2,4-diene-1,7-dioate isomerase: hpaG1 (SOD_c04930), hpaG (SOD_c04940).
Step 5: 2-Hydroxyhepta-2,4-dienedioate <=> 2-Oxohept-3-enedioate. 2-Oxohept-3-enedioate <=> 2-Hydroxyhepta-2,4-dienedioate (R04134, EC 5.3.3.-). Catalysed by 5-oxopent-3-ene-1,2,5-tricarboxylate decarboxylase / 2-hydroxyhepta-2,4-diene-1,7-dioate isomerase: hpaG1, hpaG.

[Further reactions]
* L-Tyrosine <=> 3-(4-Hydroxyphenyl)pyruvate. L-Tyrosine + 2-Oxoglutarate <=> 3-(4-Hydroxyphenyl)pyruvate + L-Glutamate (R00734, EC 2.6.1.1, 2.6.1.57, 2.6.1.9). Catalysed by aspartate aminotransferase: aspC1 (SOD_c15940); histidinol-phosphate aminotransferase: hisC (SOD_c14840), hisC1 (SOD_c18960); aromatic-amino-acid transaminase: tyrB1 (SOD_c28900), tyrB (SOD_c42540).
* 4-Maleylacetoacetate <=> 4-Fumarylacetoacetate (R03181, EC 5.2.1.2). Catalysed by maleylacetoacetate isomerase: SOD_c45070.
* 3,4-Dihydroxy-L-phenylalanine => Dopamine. 3,4-Dihydroxy-L-phenylalanine <=> Dopamine + CO2 (R02080, EC 4.1.1.28). Catalysed by aromatic-L-amino-acid/L-tryptophan decarboxylase: ddc (SOD_c40120).
* 3,4-Dihydroxyphenylacetaldehyde => 3,4-Dihydroxyphenylacetate. 3,4-Dihydroxyphenylacetaldehyde + NAD+ + H2O <=> 3,4-Dihydroxyphenylacetate + NADH + H+ (R03300, EC 1.2.1.39). Catalysed by phenylacetaldehyde dehydrogenase: feaB (SOD_c08390).
* L-Tyrosine => Tyramine. L-Tyrosine <=> Tyramine + CO2 (R00736, EC 4.1.1.28). Catalysed by aromatic-L-amino-acid/L-tryptophan decarboxylase: ddc.
* 4-Hydroxyphenylacetaldehyde <=> 4-Hydroxyphenylacetate. 4-Hydroxyphenylacetaldehyde + NAD+ + H2O <=> 4-Hydroxyphenylacetate + NADH + H+ (R02695, EC 1.2.1.39). Catalysed by phenylacetaldehyde dehydrogenase: feaB.
* 4-Hydroxyphenylacetate => 3,4-Dihydroxyphenylacetate. 4-Hydroxyphenylacetate + Oxygen + NADH + H+ <=> 3,4-Dihydroxyphenylacetate + NAD+ + H2O (R02698, EC 1.14.14.9). Catalysed by 4-hydroxyphenylacetate 3-monooxygenase: hpaB (SOD_c05020); flavin reductase (NADH): hpaC (SOD_c05030).
* 2-Hydroxyhepta-2,4-dienedioate => 2,4-Dihydroxyhept-2-enedioate. 2-Hydroxyhepta-2,4-dienedioate + H2O <=> 2,4-Dihydroxyhept-2-enedioate (R06897, EC 4.2.1.-). Catalysed by 2-oxo-hept-3-ene-1,7-dioate hydratase: hpcG (SOD_c04980).
* 2,4-Dihydroxyhept-2-enedioate => Succinate semialdehyde. Succinate semialdehyde + Pyruvate <=> 2,4-Dihydroxyhept-2-enedioate (R01647, EC 4.1.2.52). Catalysed by 4-hydroxy-2-oxoheptanedioate aldolase: hpcH (SOD_c04990).
* Succinate semialdehyde => Succinate. Succinate semialdehyde + NAD+ + H2O <=> Succinate + NADH + H+ (R00713, EC 1.2.1.16). Catalysed by succinate-semialdehyde dehydrogenase / glutarate-semialdehyde dehydrogenase: ssdA (SOD_c12470), araE (SOD_c24050), gabD1 (SOD_c28970), gabD (SOD_c41130).
* Succinate semialdehyde => Succinate. Succinate semialdehyde + NADP+ + H2O <=> Succinate + NADPH + H+ (R00714, EC 1.2.1.16, 1.2.1.79). Catalysed by succinate-semialdehyde dehydrogenase / glutarate-semialdehyde dehydrogenase: ssdA, araE, gabD1, gabD.
* 2-Oxohept-3-enedioate => 2,4-Dihydroxyhept-2-enedioate. 2-Oxohept-3-enedioate + H2O <=> 2,4-Dihydroxyhept-2-enedioate (R04132, EC 4.2.1.-). Catalysed by 2-oxo-hept-3-ene-1,7-dioate hydratase: hpcG.
* 3-Hydroxyphenylacetate => 3,4-Dihydroxyphenylacetate. 3-Hydroxyphenylacetate + Oxygen + NADH + H+ <=> 3,4-Dihydroxyphenylacetate + NAD+ + H2O (R03299, EC 1.14.14.9). Catalysed by 4-hydroxyphenylacetate 3-monooxygenase: hpaB; flavin reductase (NADH): hpaC.
* (R)-3-(4-Hydroxyphenyl)lactate <=> 3-(4-Hydroxyphenyl)pyruvate. (R)-3-(4-Hydroxyphenyl)lactate + NAD+ <=> 3-(4-Hydroxyphenyl)pyruvate + NADH + H+ (R03337, EC 1.1.1.237). Catalysed by hydroxycarboxylate dehydrogenase B: ybiC (SOD_c18420).
* (R)-3-(4-Hydroxyphenyl)lactate <=> 3-(4-Hydroxyphenyl)pyruvate. (R)-3-(4-Hydroxyphenyl)lactate + NADP+ <=> 3-(4-Hydroxyphenyl)pyruvate + NADPH + H+ (R03339, EC 1.1.1.237). Catalysed by hydroxycarboxylate dehydrogenase B: ybiC.
* 3,4-Dihydroxyphenylethyleneglycol <=> 3,4-Dihydroxymandelaldehyde. 3,4-Dihydroxyphenylethyleneglycol + NAD+ <=> 3,4-Dihydroxymandelaldehyde + NADH + H+ (R04880, EC 1.1.1.1). Catalysed by S-(hydroxymethyl)glutathione dehydrogenase / alcohol dehydrogenase: frmA (SOD_c14260); acetaldehyde dehydrogenase / alcohol dehydrogenase: adhE (SOD_c25450); alcohol dehydrogenase, propanol-preferring: adhA (SOD_c22400).
